Model Exported from COBRA Toolbox (emilpaulitz/PCM): MetaCyc:heme b biosynthesis I (aerobic)
Organism: an organism or community that the file does not name
4 reactions and 6 genes.

- 3 O2, oxygen + Protoporphyrinogen_IX => 3 Hydrogen peroxide + Protoporphyrin in the chloroplast. protoporphyrinogen-IX:oxygen oxidoreductase (EC 1.3.3.4), no gene assigned.
- Protoporphyrin + Fe2+ <=> 2 H+, proton + Heme in the chloroplast. protoheme ferro-lyase (protoporphyrin-forming) (EC 4.98.1.1), encoded by Lj4g3v2858450.1.
- 4 H+, proton + Uroporphyrinogen_III => 4 CO2, carbon dioxide + Coproporphyrinogen_III in the chloroplast. uroporphyrinogen III decarboxylase d0 (EC 4.1.1.37), encoded by Lj0g3v0271849.1 or Lj0g3v0271849.2 or Lj0g3v0271849.3.
- O2, oxygen + 2 H+, proton + Coproporphyrinogen_III => 2 H2O, water + 2 CO2, carbon dioxide + Protoporphyrinogen_IX in the chloroplast. coproporphyrinogen III oxidase d0 (EC 1.3.3.3), encoded by Lj0g3v0060729.1 or Lj3g3v0306960.1.

Genes: Lj0g3v0271849.1, Lj0g3v0271849.2, Lj0g3v0271849.3, Lj0g3v0060729.1, Lj3g3v0306960.1, Lj4g3v2858450.1